Aliivibrio_sp_A16_bc60_testmultiplegenomes (TheMEMOLab/SalmonMicrobialGenomeAtlas_SMGA): Pentose and glucuronate interconversions
Organism: an organism or community that the file does not name
10 reactions and 10 genes.

- D-ribulose 5-phosphate(2-) <=> D-Arabinose 5-phosphate in the cytosol. arabinose-5-phosphate isomerase (EC 5.3.1.13), encoded by Aliivibrio_sp._A16_bc60__testmultiplegenomes.RAST.CDS.214.
- 2-Deoxy-D-gluconate + NAD+ <=> 3-Dehydro-2-deoxy-D-gluconate + H+ + NADH in the cytosol. 2-deoxy-D-gluconate 3-dehydrogenase, encoded by Aliivibrio_sp._A16_bc60__testmultiplegenomes.RAST.CDS.2951.
- D-glucuronate <=> D-Fructuronate in the cytosol. glucuronate isomerase (D-glucuronate) (EC 5.3.1.12), encoded by Aliivibrio_sp._A16_bc60__testmultiplegenomes.RAST.CDS.2784.
- D-Mannonate + NAD+ <=> D-Fructuronate + H+ + NADH in the cytosol. Mannonate oxidoreductase (EC 1.1.1.57), encoded by Aliivibrio_sp._A16_bc60__testmultiplegenomes.RAST.CDS.2785.
- D-Galacturonate <=> D-Tagaturonate in the cytosol. glucuronate isomerase (D-galacturonate) (EC 5.3.1.12), encoded by Aliivibrio_sp._A16_bc60__testmultiplegenomes.RAST.CDS.2784.
- D-Mannonate => 2-Dehydro-3-deoxy-D-gluconate + H2O in the cytosol. D-mannonate hydrolyase (EC 4.2.1.8), encoded by Aliivibrio_sp._A16_bc60__testmultiplegenomes.RAST.CDS.2786.
- 2-Dehydro-3-deoxy-D-gluconate + ATP => 2-Dehydro-3-deoxy-D-gluconate 6-phosphate + ADP + H+ in the cytosol. 2-dehydro-3-deoxygluconokinase (EC 2.7.1.178, 2.7.1.45), encoded by Aliivibrio_sp._A16_bc60__testmultiplegenomes.RAST.CDS.2783 or Aliivibrio_sp._A16_bc60__testmultiplegenomes.RAST.CDS.2955.
- 2-Dehydro-3-deoxy-D-gluconate + NAD+ <=> 2,5-Diketo-3-deoxy-D-gluconate + H+ + NADH in the cytosol. 2-deoxy-D-gluconate 3-dehydrogenase, encoded by Aliivibrio_sp._A16_bc60__testmultiplegenomes.RAST.CDS.2951.
- ATP + D-ribulose 5-phosphate(2-) <=> ADP + H+ + D-Ribulose 1,5-bisphosphate in the cytosol. ATP:D-ribulose-5-phosphate 1-phosphotransferase, encoded by Aliivibrio_sp._A16_bc60__testmultiplegenomes.RAST.CDS.816.
- H2O + 2 NAD+ + UDPglucose <=> 3 H+ + 2 NADH + UDP-D-glucuronate in the cytosol. UDPglucoseNAD+ oxidoreductase, encoded by Aliivibrio_sp._A16_bc60__testmultiplegenomes.RAST.CDS.798 or Aliivibrio_sp._A16_bc60__testmultiplegenomes.RAST.CDS.779.